A KEGG organism pathway
Organism: Marivivens sp. JLT3646 (Prokaryotes > Bacteria > Alphaproteobacteria > Marivivens)
Derived from the reference map by orthology, which does not show that the pathway is active here.

## Reaction sequence 1
1) Cob(II)yrinate a,c diamide => Adenosyl cobyrinate a,c diamide. 2 ATP + 2 Cob(II)yrinate a,c diamide + [Reduced NADPH---hemoprotein reductase] <=> 2 Triphosphate + 2 Adenosyl cobyrinate a,c diamide + [Oxidized NADPH---hemoprotein reductase] (R12184, EC 2.5.1.17). Catalysed by cob(I)alamin adenosyltransferase: BSK21_01075; cob(I)alamin adenosyltransferase: BSK21_00265.
2) Adenosyl cobyrinate a,c diamide => Adenosyl cobyrinate hexaamide. Adenosyl cobyrinate a,c diamide + 4 L-Glutamine + 4 ATP + 4 H2O <=> Adenosyl cobyrinate hexaamide + 4 L-Glutamate + 4 Orthophosphate + 4 ADP (R05225, EC 6.3.5.10). Catalysed by adenosylcobyric acid synthase: BSK21_03215.
3) Adenosyl cobyrinate hexaamide => Adenosyl cobinamide. ATP + Adenosyl cobyrinate hexaamide + (R)-1-Aminopropan-2-ol <=> ADP + Orthophosphate + Adenosyl cobinamide (R07302, EC 6.3.1.10). Catalysed by cobalamin biosynthesis protein CobC: BSK21_00325; adenosylcobinamide-phosphate synthase: BSK21_00320.
4) Adenosyl cobinamide => Adenosyl cobinamide phosphate. Adenosyl cobinamide + ATP <=> Adenosyl cobinamide phosphate + ADP (R05221, EC 2.7.1.156). Catalysed by adenosylcobinamide kinase / adenosylcobinamide-phosphate guanylyltransferase: BSK21_11260. Alternatively: Adenosyl cobinamide + GTP <=> Adenosyl cobinamide phosphate + GDP (R06558, EC 2.7.1.156). Catalysed by adenosylcobinamide kinase / adenosylcobinamide-phosphate guanylyltransferase: BSK21_11260.
- Alternative to steps 3-4: Adenosyl cobyrinate hexaamide => Adenosyl cobinamide phosphate. Adenosyl cobyrinate hexaamide + D-1-Aminopropan-2-ol O-phosphate + ATP <=> Adenosyl cobinamide phosphate + ADP + Orthophosphate (R06529, EC 6.3.1.10). Catalysed by cobalamin biosynthesis protein CobC: BSK21_00325; adenosylcobinamide-phosphate synthase: BSK21_00320.
5) Adenosyl cobinamide phosphate => Adenosine-GDP-cobinamide. Adenosyl cobinamide phosphate + GTP <=> Adenosine-GDP-cobinamide + Diphosphate (R05222, EC 2.7.7.62). Catalysed by adenosylcobinamide kinase / adenosylcobinamide-phosphate guanylyltransferase: BSK21_11260.
6) New starting compound: Dimethylbenzimidazole => N1-(5-Phospho-alpha-D-ribosyl)-5,6-dimethylbenzimidazole. Nicotinate D-ribonucleotide + Dimethylbenzimidazole <=> Nicotinate + N1-(5-Phospho-alpha-D-ribosyl)-5,6-dimethylbenzimidazole + H+ (R04148, EC 2.4.2.21). Catalysed by nicotinate-nucleotide--dimethylbenzimidazole phosphoribosyltransferase: BSK21_02825.
7) N1-(5-Phospho-alpha-D-ribosyl)-5,6-dimethylbenzimidazole => alpha-Ribazole. N1-(5-Phospho-alpha-D-ribosyl)-5,6-dimethylbenzimidazole + H2O <=> alpha-Ribazole + Orthophosphate (R04594, EC 3.1.3.73). Catalysed by alpha-ribazole phosphatase: BSK21_11265.
8) Adenosine-GDP-cobinamide + alpha-Ribazole => Cobamide coenzyme. Cobamide coenzyme + GMP <=> Adenosine-GDP-cobinamide + alpha-Ribazole (R05223, EC 2.7.8.26). Catalysed by adenosylcobinamide-GDP ribazoletransferase: BSK21_02820.

## Reaction sequence 2
1) UMP <=> UDP. ATP + UMP <=> ADP + UDP (R00158, EC 2.7.4.22). Catalysed by uridylate kinase: BSK21_07005.
2) UDP <=> UTP. ATP + UDP <=> ADP + UTP (R00156, EC 2.7.4.6). Catalysed by nucleoside-diphosphate kinase: BSK21_05200.
3) UTP => CTP. ATP + UTP + Ammonia <=> ADP + Orthophosphate + CTP (R00571, EC 6.3.4.2). Catalysed by CTP synthase: BSK21_02730. Alternatively: ATP + UTP + L-Glutamine + H2O <=> ADP + Orthophosphate + CTP + L-Glutamate (R00573, EC 6.3.4.2). Catalysed by CTP synthase: BSK21_02730.
4) CTP <=> CDP. ATP + CDP <=> ADP + CTP (R00570, EC 2.7.4.6). Catalysed by nucleoside-diphosphate kinase: BSK21_05200.

## Reaction sequence 3
1) Pantothenate => D-4'-Phosphopantothenate. ATP + Pantothenate <=> ADP + D-4'-Phosphopantothenate (R03018, EC 2.7.1.33). Catalysed by type III pantothenate kinase: BSK21_04765.
2) D-4'-Phosphopantothenate => (R)-4'-Phosphopantothenoyl-L-cysteine. CTP + D-4'-Phosphopantothenate + L-Cysteine <=> CMP + Diphosphate + (R)-4'-Phosphopantothenoyl-L-cysteine (R04231, EC 6.3.2.5). Catalysed by phosphopantothenoylcysteine decarboxylase / phosphopantothenate---cysteine ligase: BSK21_11245.
3) (R)-4'-Phosphopantothenoyl-L-cysteine => Pantetheine 4'-phosphate. (R)-4'-Phosphopantothenoyl-L-cysteine <=> Pantetheine 4'-phosphate + CO2 (R03269, EC 4.1.1.36). Catalysed by phosphopantothenoylcysteine decarboxylase / phosphopantothenate---cysteine ligase: BSK21_11245.
4) Pantetheine 4'-phosphate => Dephospho-CoA. ATP + Pantetheine 4'-phosphate <=> Diphosphate + Dephospho-CoA (R03035, EC 2.7.7.3). Catalysed by pantetheine-phosphate adenylyltransferase: BSK21_05080.
5) Dephospho-CoA => CoA. ATP + Dephospho-CoA <=> ADP + CoA (R00130, EC 2.7.1.24). Catalysed by dephospho-CoA kinase: BSK21_14200.

## Reaction sequence 4
1) GTP => (8S)-3',8-Cyclo-7,8-dihydroguanosine 5'-triphosphate. GTP + S-Adenosyl-L-methionine + Reduced acceptor <=> (8S)-3',8-Cyclo-7,8-dihydroguanosine 5'-triphosphate + 5'-Deoxyadenosine + L-Methionine + Acceptor (R09394, EC 4.1.99.22). Catalysed by GTP 3',8-cyclase: BSK21_04560.
2) (8S)-3',8-Cyclo-7,8-dihydroguanosine 5'-triphosphate => Precursor Z. (8S)-3',8-Cyclo-7,8-dihydroguanosine 5'-triphosphate + H2O <=> Precursor Z + Diphosphate (R11372, EC 4.6.1.17). Catalysed by cyclic pyranopterin monophosphate synthase: BSK21_07480.
3) Precursor Z => Molybdopterin. Precursor Z + 2 Thiocarboxy-[sulfur-carrier protein] <=> Molybdopterin + 2 Sulfur-carrier protein (R09395, EC 2.8.1.12). Catalysed by molybdopterin synthase catalytic subunit: BSK21_01785.
4) Molybdopterin => Adenylated molybdopterin. ATP + Molybdopterin <=> Diphosphate + Adenylated molybdopterin (R09726, EC 2.7.7.75). Catalysed by molybdopterin adenylyltransferase: BSK21_01950.
5) Adenylated molybdopterin => Molybdoenzyme molybdenum cofactor. Adenylated molybdopterin + Molybdate <=> Molybdoenzyme molybdenum cofactor + AMP + H2O (R09735, EC 2.10.1.1). Catalysed by molybdopterin molybdotransferase: BSK21_00535, BSK21_07485.

## Reaction sequence 5
1) IMP => N6-(1,2-Dicarboxyethyl)-AMP. GTP + IMP + L-Aspartate <=> GDP + Orthophosphate + N6-(1,2-Dicarboxyethyl)-AMP (R01135, EC 6.3.4.4). Catalysed by adenylosuccinate synthase: BSK21_02740.
2) N6-(1,2-Dicarboxyethyl)-AMP => AMP. N6-(1,2-Dicarboxyethyl)-AMP <=> Fumarate + AMP (R01083, EC 4.3.2.2). Catalysed by adenylosuccinate lyase: BSK21_07865.
3) AMP => ADP. ATP + AMP <=> 2 ADP (R00127, EC 2.7.4.3). Catalysed by adenylate kinase: BSK21_01315.
4) ADP => ATP. ATP + NDP <=> ADP + Nucleoside triphosphate (R00331, EC 2.7.4.6). Catalysed by nucleoside-diphosphate kinase: BSK21_05200.

## Reaction sequence 6
1) Tetrahydrofolate => 5,10-Methylenetetrahydrofolate. 5,10-Methylenetetrahydrofolate + Glycine + H2O <=> Tetrahydrofolate + L-Serine (R00945, EC 2.1.2.1). Catalysed by glycine hydroxymethyltransferase: glyA (BSK21_03985).
2) 5,10-Methylenetetrahydrofolate <=> 5,10-Methenyltetrahydrofolate. 5,10-Methylenetetrahydrofolate + NADP+ <=> 5,10-Methenyltetrahydrofolate + NADPH (R01220, EC 1.5.1.5). Catalysed by methylenetetrahydrofolate dehydrogenase (NADP+) / methenyltetrahydrofolate cyclohydrolase: BSK21_03760.
3) 5,10-Methenyltetrahydrofolate <=> 10-Formyltetrahydrofolate. 5,10-Methenyltetrahydrofolate + H2O <=> 10-Formyltetrahydrofolate + H+ (R01655, EC 3.5.4.9). Catalysed by methylenetetrahydrofolate dehydrogenase (NADP+) / methenyltetrahydrofolate cyclohydrolase: BSK21_03760.
4) 10-Formyltetrahydrofolate => Tetrahydrofolate. Tetrahydrofolate + Formate + ATP <=> ADP + Orthophosphate + 10-Formyltetrahydrofolate (R00943, EC 6.3.4.3). Catalysed by formate--tetrahydrofolate ligase: BSK21_03755.

## Reaction sequence 7
1) Octanoyl-[acp] => [Lipoyl-carrier protein E2]-N6-octanoyl-L-lysine. Octanoyl-[acp] + Lipoyl-carrier protein E2 <=> [Lipoyl-carrier protein E2]-N6-octanoyl-L-lysine + Acyl-carrier protein (R12427, EC 2.3.1.181). Catalysed by lipoyl(octanoyl) transferase: BSK21_09710.
2) [Lipoyl-carrier protein E2]-N6-octanoyl-L-lysine => Enzyme N6-(dihydrolipoyl)lysine. [Lipoyl-carrier protein E2]-N6-octanoyl-L-lysine + [Fe-S] cluster scaffold protein carrying a [4Fe-4S]2+ cluster + 2 S-Adenosyl-L-methionine + 2 Reduced [2Fe-2S] ferredoxin + 8 H+ <=> Enzyme N6-(dihydrolipoyl)lysine + [Fe-S] cluster scaffold protein + 2 Hydrogen sulfide + 4 Fe2+ + 2 L-Methionine + 2 5'-Deoxyadenosine + 2 Oxidized [2Fe-2S] ferredoxin (R12423, EC 2.8.1.8). Catalysed by lipoyl synthase: BSK21_06635.
3) From the substrate of step 1: Octanoyl-[acp] => [Glycine cleavage system H]-N6-octanoyl-L-lysine. Octanoyl-[acp] + Glycine cleavage system H <=> [Glycine cleavage system H]-N6-octanoyl-L-lysine + Acyl-carrier protein (R12428, EC 2.3.1.181). Catalysed by lipoyl(octanoyl) transferase: BSK21_09710.
4) [Glycine cleavage system H]-N6-octanoyl-L-lysine => Dihydrolipoylprotein. [Glycine cleavage system H]-N6-octanoyl-L-lysine + [Fe-S] cluster scaffold protein carrying a [4Fe-4S]2+ cluster + 2 S-Adenosyl-L-methionine + 2 Reduced [2Fe-2S] ferredoxin + 8 H+ <=> Dihydrolipoylprotein + [Fe-S] cluster scaffold protein + 2 Hydrogen sulfide + 4 Fe2+ + 2 L-Methionine + 2 5'-Deoxyadenosine + 2 Oxidized [2Fe-2S] ferredoxin (R12424, EC 2.8.1.8). Catalysed by lipoyl synthase: BSK21_06635.

## Reaction sequence 8
1) L-Glutamate => gamma-L-Glutamyl-L-cysteine. ATP + L-Glutamate + L-Cysteine <=> ADP + Orthophosphate + gamma-L-Glutamyl-L-cysteine (R00894, EC 6.3.2.2). Catalysed by glutamate---cysteine ligase: BSK21_01920.
2) gamma-L-Glutamyl-L-cysteine => Glutathione. ATP + gamma-L-Glutamyl-L-cysteine + Glycine <=> ADP + Orthophosphate + Glutathione (R00497, EC 6.3.2.3). Catalysed by glutathione synthase: BSK21_11285.

## Reaction sequence 9
1) Uroporphyrinogen III => Precorrin 2. 2 S-Adenosyl-L-methionine + Uroporphyrinogen III <=> 2 S-Adenosyl-L-homocysteine + Precorrin 2 (R03194, EC 2.1.1.107). Catalysed by uroporphyrin-III C-methyltransferase / precorrin-2 dehydrogenase / sirohydrochlorin ferrochelatase: BSK21_05515; uroporphyrin-III C-methyltransferase: BSK21_06205.
2) Precorrin 2 => Sirohydrochlorin. Precorrin 2 + NAD+ <=> Sirohydrochlorin + NADH + H+ (R03947, EC 1.3.1.76). Catalysed by uroporphyrin-III C-methyltransferase / precorrin-2 dehydrogenase / sirohydrochlorin ferrochelatase: BSK21_05515.
3) Sirohydrochlorin => Cobalt-sirohydrochlorin. Sirohydrochlorin + Cobalt ion <=> Cobalt-sirohydrochlorin + 2 H+ (R05807, EC 4.99.1.3). Catalysed by sirohydrochlorin cobaltochelatase: BSK21_00345.
4) Cobalt-sirohydrochlorin => Cobalt-factor III. Cobalt-sirohydrochlorin + S-Adenosyl-L-methionine <=> Cobalt-factor III + S-Adenosyl-L-homocysteine (R05808, EC 2.1.1.151). Catalysed by precorrin-2/cobalt-factor-2 C20-methyltransferase: BSK21_00360.
5) Cobalt-factor III => Cobalt-precorrin 4. S-Adenosyl-L-methionine + Cobalt-factor III + Reduced acceptor <=> S-Adenosyl-L-homocysteine + Cobalt-precorrin 4 + Acceptor (R11580, EC 2.1.1.272). Catalysed by cobalt-precorrin 5A hydrolase / cobalt-factor III methyltransferase / precorrin-3B C17-methyltransferase: BSK21_00365.
6) Cobalt-precorrin 4 => Cobalt-precorrin 5A. Cobalt-precorrin 4 + S-Adenosyl-L-methionine <=> Cobalt-precorrin 5A + S-Adenosyl-L-homocysteine (R05810, EC 2.1.1.271). Catalysed by precorrin-4/cobalt-precorrin-4 C11-methyltransferase: BSK21_00370.
7) Cobalt-precorrin 5A => Cobalt-precorrin 5B. Cobalt-precorrin 5A + H2O <=> Cobalt-precorrin 5B + Acetaldehyde (R07772, EC 3.7.1.12). Catalysed by cobalt-precorrin 5A hydrolase / cobalt-factor III methyltransferase / precorrin-3B C17-methyltransferase: BSK21_00365.
8) Cobalt-precorrin 5B => Cobalt-precorrin 6. Cobalt-precorrin 5B + S-Adenosyl-L-methionine <=> Cobalt-precorrin 6 + S-Adenosyl-L-homocysteine (R07773, EC 2.1.1.195). Catalysed by cobalt-precorrin-5B (C1)-methyltransferase: BSK21_06210.
9) Cobalt-precorrin 6 => Cobalt-dihydro-precorrin 6. Cobalt-precorrin 6 + NADH + H+ <=> Cobalt-dihydro-precorrin 6 + NAD+ (R05812, EC 1.3.1.106). Catalysed by precorrin-6A/cobalt-precorrin-6A reductase: BSK21_06215.
10) Cobalt-dihydro-precorrin 6 => Cobalt-precorrin 7. Cobalt-dihydro-precorrin 6 + S-Adenosyl-L-methionine <=> Cobalt-precorrin 7 + S-Adenosyl-L-homocysteine + CO2 (R07774, EC 2.1.1.196). Catalysed by precorrin-6B C5,15-methyltransferase / cobalt-precorrin-6B C5,C15-methyltransferase: BSK21_00355.
11) Cobalt-precorrin 7 => Cobalt-precorrin 8. Cobalt-precorrin 7 + S-Adenosyl-L-methionine <=> Cobalt-precorrin 8 + S-Adenosyl-L-homocysteine (R07775, EC 2.1.1.289). Catalysed by precorrin-6B C5,15-methyltransferase / cobalt-precorrin-6B C5,C15-methyltransferase: BSK21_00355.
12) Cobalt-precorrin 8 <=> Cobyrinate (R05814, EC 5.4.99.60). Catalysed by precorrin-8X/cobalt-precorrin-8 methylmutase: BSK21_00350.
13) Cobyrinate => Cob(II)yrinate a,c diamide. Cobyrinate + 2 L-Glutamine + 2 ATP + 2 H2O <=> Cob(II)yrinate a,c diamide + 2 L-Glutamate + 2 ADP + 2 Orthophosphate (R05815, EC 6.3.5.11). Catalysed by cobyrinic acid a,c-diamide synthase: BSK21_06200.

## Reaction sequence 10 (genes listed for only part of it)
1) L-Glutamate => L-Glutamyl-tRNA(Glu). tRNA(Glu) + L-Glutamate + ATP <=> L-Glutamyl-tRNA(Glu) + Diphosphate + AMP (R05578, EC 6.1.1.17). Catalysed by glutamyl-tRNA synthetase: BSK21_02630, BSK21_07500.
2) L-Glutamyl-tRNA(Glu) => (S)-4-Amino-5-oxopentanoate. Reaction R04109. No gene is listed for this step.
3) (S)-4-Amino-5-oxopentanoate => 5-Aminolevulinate. 5-Aminolevulinate <=> (S)-4-Amino-5-oxopentanoate (R02272, EC 5.4.3.8). Catalysed by glutamate-1-semialdehyde 2,1-aminomutase: BSK21_06025.
4) 5-Aminolevulinate => Porphobilinogen. 2 5-Aminolevulinate <=> Porphobilinogen + 2 H2O (R00036, EC 4.2.1.24). Catalysed by porphobilinogen synthase: BSK21_06350.
5) Porphobilinogen => Hydroxymethylbilane. 4 Porphobilinogen + H2O <=> Hydroxymethylbilane + 4 Ammonia (R00084, EC 2.5.1.61). Catalysed by hydroxymethylbilane synthase: BSK21_02170.
6) Hydroxymethylbilane => Uroporphyrinogen III. Hydroxymethylbilane <=> Uroporphyrinogen III + H2O (R03165, EC 4.2.1.75). Catalysed by uroporphyrinogen-III synthase: BSK21_14335.
7) Uroporphyrinogen III => Coproporphyrinogen III. Uroporphyrinogen III <=> Coproporphyrinogen III + 4 CO2 (R03197, EC 4.1.1.37). Catalysed by uroporphyrinogen decarboxylase: BSK21_02165.
8) Coproporphyrinogen III => Protoporphyrinogen IX. Coproporphyrinogen III + Oxygen <=> Protoporphyrinogen IX + 2 CO2 + 2 H2O (R03220, EC 1.3.3.3). Catalysed by coproporphyrinogen III oxidase: BSK21_02155. Alternatively: Coproporphyrinogen III + 2 S-Adenosyl-L-methionine <=> Protoporphyrinogen IX + 2 CO2 + 2 L-Methionine + 2 5'-Deoxyadenosine (R06895, EC 1.3.98.3). Catalysed by oxygen-independent coproporphyrinogen III oxidase: BSK21_12985.
9) Protoporphyrinogen IX => Protoporphyrin. Protoporphyrinogen IX + 3 Acceptor <=> Protoporphyrin + 3 Reduced acceptor (R12605, EC 1.3.99.-). Catalysed by protoporphyrinogen IX oxidase: BSK21_14185.
10) Protoporphyrin => Heme. Protoporphyrin + Fe2+ <=> Heme + 2 H+ (R00310, EC 4.98.1.1). Catalysed by protoporphyrin/coproporphyrin ferrochelatase: BSK21_14040.

## Reaction sequence 11 (genes listed for only part of it)
1) Uroporphyrinogen III => Precorrin 2. Reaction R03194 (BSK21_05515, BSK21_06205), as in step 1 of reaction sequence 9.
2) Precorrin 2 => Precorrin 3A. S-Adenosyl-L-methionine + Precorrin 2 <=> S-Adenosyl-L-homocysteine + Precorrin 3A + H+ (R03948, EC 2.1.1.130). Catalysed by precorrin-2/cobalt-factor-2 C20-methyltransferase: BSK21_00360.
3) Precorrin 3A => Precorrin 3B. Reaction R05217. No gene is listed for this step.
4) Precorrin 3B => Precorrin 4. S-Adenosyl-L-methionine + Precorrin 3B <=> S-Adenosyl-L-homocysteine + Precorrin 4 (R05180, EC 2.1.1.131). Catalysed by cobalt-precorrin 5A hydrolase / cobalt-factor III methyltransferase / precorrin-3B C17-methyltransferase: BSK21_00365.
5) Precorrin 4 => Precorrin 5. S-Adenosyl-L-methionine + Precorrin 4 <=> S-Adenosyl-L-homocysteine + Precorrin 5 (R05181, EC 2.1.1.133). Catalysed by precorrin-4/cobalt-precorrin-4 C11-methyltransferase: BSK21_00370.
6) Precorrin 5 => Precorrin 6X. Reaction R05219. No gene is listed for this step.
7) Precorrin 6X => Precorrin 6Y. Precorrin 6Y + NADP+ <=> Precorrin 6X + NADPH + H+ (R05150, EC 1.3.1.54). Catalysed by precorrin-6A/cobalt-precorrin-6A reductase: BSK21_06215.
8) Precorrin 6Y => Precorrin 8X. 2 S-Adenosyl-L-methionine + Precorrin 6Y <=> 2 S-Adenosyl-L-homocysteine + Precorrin 8X + CO2 (R05149, EC 2.1.1.132). Catalysed by precorrin-6B C5,15-methyltransferase / cobalt-precorrin-6B C5,C15-methyltransferase: BSK21_00355.
9) Precorrin 8X <=> Hydrogenobyrinate (R05177, EC 5.4.99.61). Catalysed by precorrin-8X/cobalt-precorrin-8 methylmutase: BSK21_00350.
10) Hydrogenobyrinate => Hydrogenobyrinate a,c diamide. Hydrogenobyrinate + 2 L-Glutamine + 2 ATP + 2 H2O <=> Hydrogenobyrinate a,c diamide + 2 Orthophosphate + 2 L-Glutamate + 2 ADP (R05224, EC 6.3.5.9). Catalysed by cobyrinic acid a,c-diamide synthase: BSK21_06200.
11) Hydrogenobyrinate a,c diamide => Cob(II)yrinate a,c diamide. Hydrogenobyrinate a,c diamide + Cobalt ion + ATP + H2O <=> Cob(II)yrinate a,c diamide + Orthophosphate + ADP + H+ (R05227, EC 6.6.1.2). Catalysed by cobaltochelatase CobN: BSK21_00275; cobaltochelatase CobS: BSK21_04360; cobaltochelatase CobT: BSK21_04350.

## Reaction sequence 12 (genes listed for only part of it)
1) GTP => 2,5-Diamino-6-(5-phospho-D-ribosylamino)pyrimidin-4(3H)-one. GTP + 4 H2O <=> Formate + 2,5-Diamino-6-(5-phospho-D-ribosylamino)pyrimidin-4(3H)-one + 2 Orthophosphate (R00425, EC 3.5.4.25). Catalysed by GTP cyclohydrolase II: BSK21_13200; 3,4-dihydroxy 2-butanone 4-phosphate synthase / GTP cyclohydrolase II: BSK21_10000.
2) 2,5-Diamino-6-(5-phospho-D-ribosylamino)pyrimidin-4(3H)-one => 5-Amino-6-(5'-phosphoribosylamino)uracil. 2,5-Diamino-6-(5-phospho-D-ribosylamino)pyrimidin-4(3H)-one + H2O <=> 5-Amino-6-(5'-phosphoribosylamino)uracil + Ammonia (R03459, EC 3.5.4.26). Catalysed by diaminohydroxyphosphoribosylaminopyrimidine deaminase / 5-amino-6-(5-phosphoribosylamino)uracil reductase: BSK21_10025.
3) 5-Amino-6-(5'-phosphoribosylamino)uracil => 5-Amino-6-(5'-phospho-D-ribitylamino)uracil. 5-Amino-6-(5'-phospho-D-ribitylamino)uracil + NADP+ <=> 5-Amino-6-(5'-phosphoribosylamino)uracil + NADPH + H+ (R03458, EC 1.1.1.193). Catalysed by diaminohydroxyphosphoribosylaminopyrimidine deaminase / 5-amino-6-(5-phosphoribosylamino)uracil reductase: BSK21_10025.
4) 5-Amino-6-(5'-phospho-D-ribitylamino)uracil => 5-Amino-6-(1-D-ribitylamino)uracil. Reaction R07280. No gene is listed for this step.
5) New starting compound: D-Ribulose 5-phosphate => L-3,4-Dihydroxybutan-2-one 4-phosphate. D-Ribulose 5-phosphate <=> L-3,4-Dihydroxybutan-2-one 4-phosphate + Formate (R07281, EC 4.1.99.12). Catalysed by 3,4-dihydroxy 2-butanone 4-phosphate synthase / GTP cyclohydrolase II: BSK21_10000.
6) 5-Amino-6-(1-D-ribitylamino)uracil + L-3,4-Dihydroxybutan-2-one 4-phosphate => 6,7-Dimethyl-8-(D-ribityl)lumazine. 5-Amino-6-(1-D-ribitylamino)uracil + L-3,4-Dihydroxybutan-2-one 4-phosphate <=> 6,7-Dimethyl-8-(D-ribityl)lumazine + 2 H2O + Orthophosphate (R04457, EC 2.5.1.78). Catalysed by 6,7-dimethyl-8-ribityllumazine synthase: BSK21_01660, BSK21_09995.
7) 6,7-Dimethyl-8-(D-ribityl)lumazine => Riboflavin. 2 6,7-Dimethyl-8-(D-ribityl)lumazine <=> Riboflavin + 5-Amino-6-(1-D-ribitylamino)uracil (R00066, EC 2.5.1.9). Catalysed by riboflavin synthase: BSK21_10005.
8) Riboflavin => FMN. ATP + Riboflavin <=> ADP + FMN (R00549, EC 2.7.1.26). Catalysed by riboflavin kinase / FMN adenylyltransferase: BSK21_10590.
9) FMN => FAD. ATP + FMN <=> Diphosphate + FAD (R00161, EC 2.7.7.2). Catalysed by riboflavin kinase / FMN adenylyltransferase: BSK21_10590.

## Reaction sequence 13 (genes listed for only part of it)
1) Malonyl-[acyl-carrier protein] => Malonyl-[acp] methyl ester. Reaction R09543. No gene is listed for this step.
2) Malonyl-[acp] methyl ester => 3-Ketoglutaryl-[acp] methyl ester. Malonyl-[acp] methyl ester + Malonyl-[acyl-carrier protein] <=> 3-Ketoglutaryl-[acp] methyl ester + CO2 + Acyl-carrier protein (R10115, EC 2.3.1.179, 2.3.1.41). Catalysed by 3-oxoacyl-[acyl-carrier-protein] synthase I: BSK21_12210; 3-oxoacyl-[acyl-carrier-protein] synthase II: BSK21_07765.
3) 3-Ketoglutaryl-[acp] methyl ester => 3-Hydroxyglutaryl-[acp] methyl ester. 3-Ketoglutaryl-[acp] methyl ester + NADPH + H+ <=> 3-Hydroxyglutaryl-[acp] methyl ester + NADP+ (R10116, EC 1.1.1.100). Catalysed by 3-oxoacyl-[acyl-carrier protein] reductase: BSK21_04795, BSK21_07785.
4) 3-Hydroxyglutaryl-[acp] methyl ester => Enoylglutaryl-[acp] methyl ester. 3-Hydroxyglutaryl-[acp] methyl ester <=> Enoylglutaryl-[acp] methyl ester + H2O (R10117, EC 4.2.1.59). Catalysed by 3-hydroxyacyl-[acyl-carrier-protein] dehydratase: BSK21_06965.
5) Enoylglutaryl-[acp] methyl ester => Glutaryl-[acp] methyl ester. Enoylglutaryl-[acp] methyl ester + NADPH + H+ <=> Glutaryl-[acp] methyl ester + NADP+ (R10118, EC 1.3.1.10). Catalysed by enoyl-[acyl-carrier protein] reductase I: BSK21_07425, BSK21_12215.
6) Glutaryl-[acp] methyl ester => 3-Ketopimeloyl-[acp] methyl ester. Glutaryl-[acp] methyl ester + Malonyl-[acyl-carrier protein] <=> 3-Ketopimeloyl-[acp] methyl ester + CO2 + Acyl-carrier protein (R10119, EC 2.3.1.179, 2.3.1.41). Catalysed by 3-oxoacyl-[acyl-carrier-protein] synthase I: BSK21_12210; 3-oxoacyl-[acyl-carrier-protein] synthase II: BSK21_07765.
7) 3-Ketopimeloyl-[acp] methyl ester => 3-Hydroxypimeloyl-[acp] methyl ester. 3-Ketopimeloyl-[acp] methyl ester + NADPH + H+ <=> 3-Hydroxypimeloyl-[acp] methyl ester + NADP+ (R10120, EC 1.1.1.100). Catalysed by 3-oxoacyl-[acyl-carrier protein] reductase: BSK21_04795, BSK21_07785.
8) 3-Hydroxypimeloyl-[acp] methyl ester => Enoylpimeloyl-[acp] methyl ester. 3-Hydroxypimeloyl-[acp] methyl ester <=> Enoylpimeloyl-[acp] methyl ester + H2O (R10121, EC 4.2.1.59). Catalysed by 3-hydroxyacyl-[acyl-carrier-protein] dehydratase: BSK21_06965.
9) Enoylpimeloyl-[acp] methyl ester => Pimeloyl-[acyl-carrier protein] methyl ester. Enoylpimeloyl-[acp] methyl ester + NADPH + H+ <=> Pimeloyl-[acyl-carrier protein] methyl ester + NADP+ (R10122, EC 1.3.1.10). Catalysed by enoyl-[acyl-carrier protein] reductase I: BSK21_07425, BSK21_12215.
10) Pimeloyl-[acyl-carrier protein] methyl ester => Pimeloyl-[acyl-carrier protein]. Reaction R09725. No gene is listed for this step.

## Reaction sequence 14
1) L-Glutamine => Carbamoyl phosphate. 2 ATP + L-Glutamine + HCO3- + H2O <=> 2 ADP + Orthophosphate + L-Glutamate + Carbamoyl phosphate (R00575, EC 6.3.5.5). Catalysed by carbamoyl-phosphate synthase large subunit: BSK21_12110; carbamoyl-phosphate synthase small subunit: BSK21_09735.
2) Carbamoyl phosphate => N-Carbamoyl-L-aspartate. Carbamoyl phosphate + L-Aspartate <=> Orthophosphate + N-Carbamoyl-L-aspartate (R01397, EC 2.1.3.2). Catalysed by aspartate carbamoyltransferase catalytic subunit: BSK21_01940.
3) N-Carbamoyl-L-aspartate => (S)-Dihydroorotate. (S)-Dihydroorotate + H2O <=> N-Carbamoyl-L-aspartate (R01993, EC 3.5.2.3). Catalysed by dihydroorotase: BSK21_01930, BSK21_04905.
4) (S)-Dihydroorotate => Orotate. (S)-Dihydroorotate + Quinone <=> Orotate + Hydroquinone (R01868, EC 1.3.5.2). Catalysed by dihydroorotate dehydrogenase: BSK21_04110.
5) Orotate + 5-Phospho-alpha-D-ribose 1-diphosphate => Orotidine 5'-phosphate. Orotidine 5'-phosphate + Diphosphate <=> Orotate + 5-Phospho-alpha-D-ribose 1-diphosphate (R01870, EC 2.4.2.10). Catalysed by orotate phosphoribosyltransferase: BSK21_04900.
6) Orotidine 5'-phosphate => UMP. Orotidine 5'-phosphate <=> UMP + CO2 (R00965, EC 4.1.1.23). Catalysed by orotidine-5'-phosphate decarboxylase: BSK21_12595.

## Reaction sequence 15 (genes listed for only part of it)
1) Chorismate <=> 4-Hydroxybenzoate. Reaction R01302. No gene is listed for this step.
2) 4-Hydroxybenzoate + all-trans-Polyprenyl diphosphate => 4-Hydroxy-3-polyprenylbenzoate. all-trans-Polyprenyl diphosphate + 4-Hydroxybenzoate <=> 4-Hydroxy-3-polyprenylbenzoate + Diphosphate (R05000, EC 2.5.1.39). Catalysed by 4-hydroxybenzoate polyprenyltransferase: BSK21_01905.
3) 4-Hydroxy-3-polyprenylbenzoate => 2-Polyprenylphenol. Reaction R04985. No gene is listed for this step.
4) 2-Polyprenylphenol => 2-Polyprenyl-6-hydroxyphenol. Reaction R08768. No gene is listed for this step.
5) 2-Polyprenyl-6-hydroxyphenol => 2-Polyprenyl-6-methoxyphenol. 2-Polyprenyl-6-hydroxyphenol + S-Adenosyl-L-methionine <=> 2-Polyprenyl-6-methoxyphenol + S-Adenosyl-L-homocysteine (R08769, EC 2.1.1.222). Catalysed by 2-polyprenyl-6-hydroxyphenyl methylase / 3-demethylubiquinone-9 3-methyltransferase: BSK21_14010.
6) 2-Polyprenyl-6-methoxyphenol => 2-Methoxy-6-all-trans-polyprenyl-1,4-benzoquinol. 2-Polyprenyl-6-methoxyphenol + Oxygen <=> 2-Methoxy-6-all-trans-polyprenyl-1,4-benzoquinol + H2O (R12658, EC 1.14.13.-). Catalysed by 2-octaprenyl-6-methoxyphenol hydroxylase: BSK21_09760, BSK21_14935.
7) 2-Methoxy-6-all-trans-polyprenyl-1,4-benzoquinol => 5-Methoxy-2-methyl-3-(all-trans-polyprenyl)benzene-1,4-diol. S-Adenosyl-L-methionine + 2-Methoxy-6-all-trans-polyprenyl-1,4-benzoquinol <=> S-Adenosyl-L-homocysteine + 5-Methoxy-2-methyl-3-(all-trans-polyprenyl)benzene-1,4-diol (R09737, EC 2.1.1.201). Catalysed by demethylmenaquinone methyltransferase / 2-methoxy-6-polyprenyl-1,4-benzoquinol methylase: BSK21_14800.
8) 5-Methoxy-2-methyl-3-(all-trans-polyprenyl)benzene-1,4-diol => 3-Demethylubiquinol. Reaction R12067. No gene is listed for this step.
9) 3-Demethylubiquinol => Ubiquinol. S-Adenosyl-L-methionine + 3-Demethylubiquinol <=> S-Adenosyl-L-homocysteine + Ubiquinol (R12657, EC 2.1.1.64). Catalysed by 2-polyprenyl-6-hydroxyphenyl methylase / 3-demethylubiquinone-9 3-methyltransferase: BSK21_14010.

## Reaction sequence 16 (genes listed for only part of it)
1) D-Erythrose 4-phosphate <=> 4-Phospho-D-erythronate. Reaction R01825. No gene is listed for this step.
2) 4-Phospho-D-erythronate <=> 2-Oxo-3-hydroxy-4-phosphobutanoate. Reaction R04210. No gene is listed for this step.
3) 2-Oxo-3-hydroxy-4-phosphobutanoate <=> O-Phospho-4-hydroxy-L-threonine. O-Phospho-4-hydroxy-L-threonine + 2-Oxoglutarate <=> 2-Oxo-3-hydroxy-4-phosphobutanoate + L-Glutamate (R05085, EC 2.6.1.52). Catalysed by phosphoserine aminotransferase: BSK21_13135.
4) O-Phospho-4-hydroxy-L-threonine => 2-Amino-3-oxo-4-phosphonooxybutyrate. O-Phospho-4-hydroxy-L-threonine + NAD+ <=> 2-Amino-3-oxo-4-phosphonooxybutyrate + NADH + H+ (R05681, EC 1.1.1.262). Catalysed by 4-hydroxythreonine-4-phosphate dehydrogenase: BSK21_05145.
5) 2-Amino-3-oxo-4-phosphonooxybutyrate => 3-Amino-2-oxopropyl phosphate. 2-Amino-3-oxo-4-phosphonooxybutyrate <=> 3-Amino-2-oxopropyl phosphate + CO2 (R07406, EC 1.1.1.262). Catalysed by 4-hydroxythreonine-4-phosphate dehydrogenase: BSK21_05145.
6) 3-Amino-2-oxopropyl phosphate => Pyridoxine phosphate. 3-Amino-2-oxopropyl phosphate + 1-Deoxy-D-xylulose 5-phosphate <=> Pyridoxine phosphate + Orthophosphate + 2 H2O (R05838, EC 2.6.99.2). Catalysed by pyridoxine 5-phosphate synthase: BSK21_00960.
7) Pyridoxine phosphate => Pyridoxal phosphate. Pyridoxine phosphate + Oxygen <=> Hydrogen peroxide + Pyridoxal phosphate (R00278, EC 1.4.3.5). Catalysed by pyridoxamine 5'-phosphate oxidase: BSK21_07420.

## Reaction sequence 17 (genes listed for only part of it)
1) L-Valine <=> 3-Methyl-2-oxobutanoic acid. L-Valine + 2-Oxoglutarate <=> 3-Methyl-2-oxobutanoic acid + L-Glutamate (R01214, EC 2.6.1.42). Catalysed by branched-chain amino acid aminotransferase: BSK21_13675, BSK21_14110.
2) 3-Methyl-2-oxobutanoic acid => 2-Dehydropantoate. 5,10-Methylenetetrahydrofolate + 3-Methyl-2-oxobutanoic acid + H2O <=> Tetrahydrofolate + 2-Dehydropantoate (R01226, EC 2.1.2.11). Catalysed by 3-methyl-2-oxobutanoate hydroxymethyltransferase: BSK21_11200, BSK21_15065.
3) 2-Dehydropantoate => (R)-Pantoate. Reaction R02472. No gene is listed for this step.
4) New starting compound: L-Aspartate => beta-Alanine. Reaction R00489. No gene is listed for this step.
5) (R)-Pantoate + beta-Alanine => Pantothenate. ATP + (R)-Pantoate + beta-Alanine <=> AMP + Diphosphate + Pantothenate (R02473, EC 6.3.2.1). Catalysed by pantoate--beta-alanine ligase: BSK21_11195.

## Further reactions
- (1R,6R)-6-Hydroxy-2-succinylcyclohexa-2,4-diene-1-carboxylate => 2-Succinylbenzoate. 2-Succinylbenzoate + H2O <=> (1R,6R)-6-Hydroxy-2-succinylcyclohexa-2,4-diene-1-carboxylate (R04031, EC 4.2.1.113). Catalysed by o-succinylbenzoate synthase: BSK21_00615.
- 4-Amino-5-hydroxymethyl-2-methylpyrimidine diphosphate + 2-(2-Carboxy-4-methylthiazol-5-yl)ethyl phosphate => Thiamin monophosphate. 4-Amino-5-hydroxymethyl-2-methylpyrimidine diphosphate + 2-(2-Carboxy-4-methylthiazol-5-yl)ethyl phosphate <=> Thiamin monophosphate + Diphosphate + CO2 (R10712, EC 2.5.1.3). Catalysed by thiamine-phosphate pyrophosphorylase: BSK21_06750.
- Demethylmenaquinol => Menaquinol. Demethylmenaquinol + S-Adenosyl-L-methionine <=> Menaquinol + S-Adenosyl-L-homocysteine (R09736, EC 2.1.1.163). Catalysed by demethylmenaquinone methyltransferase / 2-methoxy-6-polyprenyl-1,4-benzoquinol methylase: BSK21_14800.
- Coproporphyrin III => Fe-coproporphyrin III. Fe-coproporphyrin III + 2 H+ <=> Coproporphyrin III + Fe2+ (R11329, EC 4.99.1.9). Catalysed by protoporphyrin/coproporphyrin ferrochelatase: BSK21_14040.
- 3-Hydroxy-L-kynurenine => 3-Hydroxyanthranilate. 3-Hydroxy-L-kynurenine + H2O <=> 3-Hydroxyanthranilate + L-Alanine (R02668, EC 3.7.1.3). Catalysed by kynureninase: BSK21_04450.
- Nicotinate D-ribonucleotide => Deamino-NAD+. ATP + Nicotinate D-ribonucleotide <=> Diphosphate + Deamino-NAD+ (R03005, EC 2.7.7.18). Catalysed by nicotinate-nucleotide adenylyltransferase: BSK21_12270.
- Deamino-NAD+ => NAD+. ATP + Deamino-NAD+ + Ammonia <=> AMP + Diphosphate + NAD+ (R00189, EC 6.3.1.5). Catalysed by NAD+ synthase: BSK21_02325.
- Glycine => Iminoglycine. Glycine + Oxygen <=> Iminoglycine + Hydrogen peroxide (R07463, EC 1.4.3.19). Catalysed by glycine oxidase: BSK21_00255.
- Glycine => 5-Aminolevulinate. Succinyl-CoA + Glycine <=> 5-Aminolevulinate + CoA + CO2 (R00830, EC 2.3.1.37). Catalysed by 5-aminolevulinate synthase: BSK21_03800, BSK21_10430.
- Sirohydrochlorin => Siroheme. Siroheme + 2 H+ <=> Fe2+ + Sirohydrochlorin (R02864, EC 4.99.1.4). Catalysed by uroporphyrin-III C-methyltransferase / precorrin-2 dehydrogenase / sirohydrochlorin ferrochelatase: BSK21_05515.
- 7,8-Dihydroneopterin => 6-(Hydroxymethyl)-7,8-dihydropterin. 7,8-Dihydroneopterin <=> Glycolaldehyde + 6-(Hydroxymethyl)-7,8-dihydropterin (R03504, EC 4.1.2.25). Catalysed by 7,8-dihydroneopterin aldolase/epimerase/oxygenase: BSK21_09795.
- 6-(Hydroxymethyl)-7,8-dihydropterin => Dihydropteroate. 6-(Hydroxymethyl)-7,8-dihydropterin + 4-Aminobenzoate <=> Dihydropteroate + H2O (R03066, EC 2.5.1.15). Catalysed by dihydropteroate synthase: BSK21_09790.
- 6-Hydroxymethyl-7,8-dihydropterin diphosphate => Dihydropteroate. 6-Hydroxymethyl-7,8-dihydropterin diphosphate + 4-Aminobenzoate <=> Diphosphate + Dihydropteroate (R03067, EC 2.5.1.15). Catalysed by dihydropteroate synthase: BSK21_09790.
- Dihydropteroate => Dihydrofolate. ATP + Dihydropteroate + L-Glutamate <=> ADP + Orthophosphate + Dihydrofolate (R02237, EC 6.3.2.12, 6.3.2.17). Catalysed by dihydrofolate synthase / folylpolyglutamate synthase: BSK21_12840.
- D-Glucose 1-phosphate => UDP-glucose. UTP + D-Glucose 1-phosphate <=> Diphosphate + UDP-glucose (R00289, EC 2.7.7.9). Catalysed by UTP--glucose-1-phosphate uridylyltransferase: BSK21_13905.
- UDP-glucose => UDP-glucuronate. UDP-glucose + H2O + 2 NAD+ <=> UDP-glucuronate + 2 NADH + 2 H+ (R00286, EC 1.1.1.22). Catalysed by UDPglucose 6-dehydrogenase: BSK21_11530.
- Thiamine => Thiamin diphosphate. ATP + Thiamine <=> AMP + Thiamin diphosphate (R00619, EC 2.7.6.2). Catalysed by thiamine pyrophosphokinase: BSK21_02755.
- 3-Aminopropanal => beta-Alanine. 3-Aminopropanal + NAD+ + H2O <=> beta-Alanine + NADH + H+ (R00904, EC 1.2.1.3). Catalysed by aldehyde dehydrogenase (NAD+): BSK21_00035, BSK21_11095.
- Chorismate => 4-Amino-4-deoxychorismate. Chorismate + L-Glutamine <=> 4-Amino-4-deoxychorismate + L-Glutamate (R01716, EC 2.6.1.85). Catalysed by para-aminobenzoate synthetase component I: BSK21_12105.
- 4-Amino-4-deoxychorismate => 4-Aminobenzoate. 4-Amino-4-deoxychorismate <=> 4-Aminobenzoate + Pyruvate (R05553, EC 4.1.3.38). Catalysed by 4-amino-4-deoxychorismate lyase: BSK21_12100.
- Heme => Heme O. Heme + H2O + trans,trans-Farnesyl diphosphate <=> Heme O + Diphosphate (R07411, EC 2.5.1.141). Catalysed by heme o synthase: BSK21_11910.
- Heme O => Heme A. Heme O + H2O + 2 Acceptor <=> Heme A + 2 Reduced acceptor (R07412, EC 1.17.99.9). Catalysed by heme a synthase: BSK21_06740.
- GTP => 7,8-Dihydroneopterin 3'-triphosphate. GTP + H2O <=> 7,8-Dihydroneopterin 3'-triphosphate + Formate (R00424, EC 3.5.4.16). Catalysed by GTP cyclohydrolase IB: BSK21_09840.
- 4-Methyl-5-(2-phosphooxyethyl)thiazole + 4-Amino-5-hydroxymethyl-2-methylpyrimidine diphosphate => Thiamin monophosphate. 4-Amino-5-hydroxymethyl-2-methylpyrimidine diphosphate + 4-Methyl-5-(2-phosphooxyethyl)thiazole <=> Diphosphate + Thiamin monophosphate (R03223, EC 2.5.1.3). Catalysed by thiamine-phosphate pyrophosphorylase: BSK21_06750.
- NAD+ => NADP+. ATP + NAD+ <=> ADP + NADP+ (R00104, EC 2.7.1.23). Catalysed by NAD+ kinase: BSK21_03990.
- Tetrahydrofolate <=> THF-L-glutamate. ATP + Tetrahydrofolate + L-Glutamate <=> ADP + Orthophosphate + THF-L-glutamate (R00942, EC 6.3.2.17). Catalysed by dihydrofolate synthase / folylpolyglutamate synthase: BSK21_12840.
- Enzyme N6-(dihydrolipoyl)lysine <=> Enzyme N6-(lipoyl)lysine. Enzyme N6-(dihydrolipoyl)lysine + NAD+ <=> Enzyme N6-(lipoyl)lysine + NADH + H+ (R07618, EC 1.8.1.4). Catalysed by dihydrolipoyl dehydrogenase: BSK21_05030, BSK21_11485.
- L-Methionine => S-Adenosyl-L-methionine. Orthophosphate + Diphosphate + S-Adenosyl-L-methionine <=> ATP + L-Methionine + H2O (R00177, EC 2.5.1.6). Catalysed by S-adenosylmethionine synthetase: BSK21_12155.
- Nicotinamide => Nicotinate. Nicotinamide + H2O <=> Nicotinate + Ammonia (R01268, EC 3.5.1.19). Catalysed by nicotinamidase/pyrazinamidase: BSK21_14875.
- Nicotinate => Nicotinate D-ribonucleotide. Nicotinate D-ribonucleotide + Diphosphate + ADP + Orthophosphate <=> Nicotinate + 5-Phospho-alpha-D-ribose 1-diphosphate + ATP + H2O + H+ (R01724, EC 6.3.4.21). Catalysed by nicotinate phosphoribosyltransferase: BSK21_14885.
- Cob(I)alamin => Cobamide coenzyme. ATP + Cob(I)alamin <=> Triphosphate + Cobamide coenzyme (R01492, EC 2.5.1.17). Catalysed by cob(I)alamin adenosyltransferase: BSK21_01075; cob(I)alamin adenosyltransferase: BSK21_00265.
- L-Cysteine => [Enzyme]-S-sulfanylcysteine. [Enzyme]-cysteine + L-Cysteine <=> [Enzyme]-S-sulfanylcysteine + L-Alanine (R07460, EC 2.8.1.7). Catalysed by cysteine desulfurase: BSK21_06120.
- Reduced FMN => Dimethylbenzimidazole. Reduced FMN + Oxygen <=> Dimethylbenzimidazole + D-Erythrose 4-phosphate + H2O (R09083, EC 1.13.11.79). Catalysed by 5,6-dimethylbenzimidazole synthase: BSK21_02535.
- THF-polyglutamate <=> THF-polyglutamate. ATP + THF-polyglutamate(n) + L-Glutamate <=> ADP + Orthophosphate + THF-polyglutamate(n+1) (R04241, EC 6.3.2.17). Catalysed by dihydrofolate synthase / folylpolyglutamate synthase: BSK21_12840.

## Other genes on the map
- BSK21_00940: 2-amino-4-hydroxy-6-hydroxymethyldihydropteridine diphosphokinase [K00950; EC 2.7.6.3]

The pathway described above: Biosynthesis of cofactors - Marivivens sp. JLT3646
KEGG pathway don01240
Class: Pathway map

## Modules complete in this genome
- Adenine ribonucleotide biosynthesis, IMP => ADP,ATP (M00049)
- Pyrimidine ribonucleotide biosynthesis, UMP => UDP/UTP,CDP/CTP (M00052)
- C1-unit interconversion, prokaryotes (M00140)
- Glutathione biosynthesis, glutamate => glutathione (M00118)
- Coenzyme A biosynthesis, pantothenate => CoA (M00120)
- Cobalamin biosynthesis, cobyrinate a,c-diamide => cobalamin (M00122)
- Lipoic acid biosynthesis, plants and bacteria, octanoyl-ACP => dihydrolipoyl-E2/H (M00881)
- Molybdenum cofactor biosynthesis, GTP => molybdenum cofactor (M00880)
